# Amino sugar and nucleotide sugar metabolism - Buchnera aphidicola Bp (Baizongia pistaciae)
KEGG pathway bab00520
Organism: Buchnera aphidicola Bp (Baizongia pistaciae) (Prokaryotes > Bacteria > Enterobacteria > Buchnera)
Genes are placed on KEGG's reference pathway by orthology. The organism may not use every step.
Class: Metabolism > Glycan biosynthesis and metabolism

## UDP-MurNAc biosynthesis, Fru-6P => UDP-MurNAc (module M00995, complete in this genome)
1) D-Fructose 6-phosphate => D-Glucosamine 6-phosphate. L-Glutamine + D-Fructose 6-phosphate <=> L-Glutamate + D-Glucosamine 6-phosphate (R00768, EC 2.6.1.16). Catalysed by glutamine---fructose-6-phosphate transaminase (isomerizing): glmS (bbp_028).
2) D-Glucosamine 6-phosphate <=> alpha-D-Glucosamine 1-phosphate. alpha-D-Glucosamine 1-phosphate <=> D-Glucosamine 6-phosphate (R02060, EC 5.4.2.10). Catalysed by phosphoglucosamine mutase: mrsA (bbp_344).
3) alpha-D-Glucosamine 1-phosphate => N-Acetyl-alpha-D-glucosamine 1-phosphate. Acetyl-CoA + alpha-D-Glucosamine 1-phosphate <=> CoA + N-Acetyl-alpha-D-glucosamine 1-phosphate (R05332, EC 2.3.1.157). Catalysed by bifunctional UDP-N-acetylglucosamine pyrophosphorylase / glucosamine-1-phosphate N-acetyltransferase: glmU (bbp_029).
4) N-Acetyl-alpha-D-glucosamine 1-phosphate => UDP-N-acetyl-alpha-D-glucosamine. UTP + N-Acetyl-alpha-D-glucosamine 1-phosphate <=> Diphosphate + UDP-N-acetyl-alpha-D-glucosamine (R00416, EC 2.7.7.23). Catalysed by bifunctional UDP-N-acetylglucosamine pyrophosphorylase / glucosamine-1-phosphate N-acetyltransferase: glmU.
5) UDP-N-acetyl-alpha-D-glucosamine => UDP-N-acetyl-3-(1-carboxyvinyl)-D-glucosamine. Phosphoenolpyruvate + UDP-N-acetyl-alpha-D-glucosamine <=> UDP-N-acetyl-3-(1-carboxyvinyl)-D-glucosamine + Orthophosphate (R00660, EC 2.5.1.7). Catalysed by UDP-N-acetylglucosamine 1-carboxyvinyltransferase: murA (bbp_349).
6) UDP-N-acetyl-3-(1-carboxyvinyl)-D-glucosamine => UDP-N-acetylmuramate. UDP-N-acetylmuramate + NAD+ <=> UDP-N-acetyl-3-(1-carboxyvinyl)-D-glucosamine + NADH + H+ (R03191, EC 1.3.1.98). Catalysed by UDP-N-acetylmuramate dehydrogenase: murB (bbp_046). Alternatively: UDP-N-acetylmuramate + NADP+ <=> UDP-N-acetyl-3-(1-carboxyvinyl)-D-glucosamine + NADPH + H+ (R03192, EC 1.3.1.98). Catalysed by UDP-N-acetylmuramate dehydrogenase: murB.

## Further reactions
* N-Acetyl-D-glucosamine => N-Acetyl-D-glucosamine 6-phosphate. Protein N(pi)-phospho-L-histidine + N-Acetyl-D-glucosamine <=> Protein histidine + N-Acetyl-D-glucosamine 6-phosphate (R05199, EC 2.7.1.193). Catalysed by sugar PTS system EIIA component: crr (bbp_059).
* N-Acetylmuramate => N-Acetylmuramic acid 6-phosphate. N-Acetylmuramate + Protein N(pi)-phospho-L-histidine <=> N-Acetylmuramic acid 6-phosphate + Protein histidine (R08559, EC 2.7.1.192). Catalysed by sugar PTS system EIIA component: crr.
* alpha-D-Glucose 6-phosphate <=> beta-D-Fructose 6-phosphate (R02740, EC 5.3.1.9). Catalysed by glucose-6-phosphate isomerase: pgi (bbp_518).
* alpha-D-Glucose 6-phosphate <=> D-Fructose 6-phosphate (R13199, EC 5.3.1.9). Catalysed by glucose-6-phosphate isomerase: pgi.
* D-Glucose => alpha-D-Glucose 6-phosphate. Protein N(pi)-phospho-L-histidine + D-Glucose <=> Protein histidine + alpha-D-Glucose 6-phosphate (R02738, EC 2.7.1.199). Catalysed by sugar PTS system EIIA component: crr; glucose PTS system EIICB or EIICBA component: ptsG (bbp_326).

## Modules complete in this genome
* UDP-GlcNAc biosynthesis, prokaryotes, Fru-6P => UDP-GlcNAc (M00909)
* UDP-MurNAc biosynthesis, Fru-6P => UDP-MurNAc (M00995)
